One subsystem of ModelinRefCondition_4abz_c (bgoli/cbmpy-dev), a genome-scale metabolic model of an organism or community that the file does not name: 3 reactions.
The model file names no subsystems; reactions are grouped by the subsystem or pathway that their identifiers have in BiGG, VMH, KEGG or MetaCyc, so a group may be only a fragment of its pathway.

reaction | equation | compartment | EC | gene rule | PMID
phosphoenolpyruvate carboxylase | CO2 + H2O + Phosphoenolpyruvate → H+ + Phosphate + Oxaloacetate | cytosol | 4.1.1.31 | - | -
inorganic diphosphatase | H2O + Diphosphate → H+ + 2 Phosphate | cytosol | 3.6.1.1 | - | -
malic enzyme (NAD) | NADP+ + L-Malate → CO2 + NADPH + Pyruvate | cytosol | 1.1.1.38, 1.1.1.39 | - | -

Subsystem: Anaplerotic Reactions